SRR9220459.asm1 (Gibbons-Lab/2021_microbiome_course_data): Glycine and Serine Metabolism
Organism: an organism or community that the file does not name
10 reactions and 16 genes.
The model file names no subsystems; reactions are grouped by the subsystem or pathway that their identifiers have in BiGG, VMH, KEGG or MetaCyc, so a group may be only a fragment of its pathway.

reaction | equation | compartment | EC | gene rule | PMID
AHGDx: (S)-alpha-hydroxyglutarate dehydrogenase | (S)-2-Hydroxyglutarate + NAD+ <=> 2-Oxoglutarate + H+ + NADH | cytosol | 1.1.1.272, 1.1.1.399 | k141_152_14 | -
GLYCK2: Glycerate kinase | ATP + (R)-Glycerate => D-Glycerate 2-phosphate + ADP + H+ | cytosol | 2.7.1.165, 2.7.1.31 | k141_404_5 | -
HSDxi: Homoserine dehydrogenase  NADH   irreversible | L-Aspartate 4-semialdehyde + H+ + NADH => L-Homoserine + NAD+ | cytosol | 1.1.1.3 | k141_61_142 | -
PGCD: Phosphoglycerate dehydrogenase | 3-Phospho-D-glycerate + NAD+ => 3-Phosphohydroxypyruvate + H+ + NADH | cytosol | 1.1.1.95 | k141_152_14 or k141_175_21 or k141_212_56 or (k141_152_14 and k141_175_21) | -
PSERT: Phosphoserine transaminase | 3-Phosphohydroxypyruvate + L-Glutamate => 2-Oxoglutarate + O-Phospho-L-serine | cytosol | 2.6.1.52 | k141_152_13 | -
PSP_L: Phosphoserine phosphatase (L-serine) | H2O + O-Phospho-L-serine => Phosphate + L-Serine | cytosol | 3.1.3.3 | k141_118_4 or k141_185_25 or k141_344_85 | -
GHMT2r: Glycine hydroxymethyltransferase, reversible | L-Serine + 5,6,7,8-Tetrahydrofolate <=> Glycine + H2O + 5,10-Methylenetetrahydrofolate | cytosol | 2.1.2.1 | k141_241_27 | -
SERD_L: L-serine deaminase | L-Serine => Ammonium + Pyruvate | cytosol | 4.3.1.15, 4.3.1.17, 4.3.1.19 | k141_127_16 or k141_140_24 or (k141_127_16 and k141_127_17) | -
SERD_D: D-serine deaminase | D-Serine => Ammonium + Pyruvate | cytosol | 4.3.1.18 | k141_127_16 | -
THRD: L-threonine dehydrogenase | NAD+ + L-Threonine => L-2-Amino-3-oxobutanoate + H+ + NADH | cytosol | 1.1.1.103 | k141_198_28 or k141_300_33 or k141_397_2 | -

Genes: k141_152_14, k141_241_27, k141_404_5, k141_61_142, k141_175_21, k141_212_56, k141_152_13, k141_118_4, k141_185_25, k141_344_85, k141_127_16, k141_140_24, k141_127_17, k141_198_28, k141_300_33, k141_397_2